pyruvate fermentation to (R)-acetoin I in an organism or community that the file does not name
Subsystem of GCA_030284685.1 (dienerlab/2026_strain_course), a genome-scale metabolic model of an organism or community that the file does not name. It holds 10 reactions and 4 genes.

1. Acetoin:NAD+ oxidoreductase, EC 1.1.1.303
   NAD + ACTN ⇌ H+ + NADH + DTYL  (cytosol)
   Genes: JASUZV010000003_1_83 or JASUZV010000003_1_84

2. (R)-Acetoin:NAD+ oxidoreductase, EC 1.1.1.303
   NADP + ACTN ⇌ H+ + NADPH + DTYL  (cytosol)
   Genes: JASUZV010000003_1_83 or JASUZV010000003_1_84

3. (R)-Acetoin:NAD+ oxidoreductase, EC 1.1.1.303
   NAD + (-)-acetoin ⇌ H+ + NADH + DTYL  (cytosol)
   Genes: JASUZV010000003_1_83 or JASUZV010000003_1_84

4. pyruvate:pyruvate acetaldehydetransferase (decarboxylating), EC 2.2.1.6
   H+ + 2 Pyruvate → CO2 + ALCTT  (cytosol)
   Genes: JASUZV010000003_1_176 or JASUZV010000010_1_8

5. 2-Acetolactate pyruvate-lyase (carboxylating), EC 2.2.1.6
   ALCTT + TPP ⇌ Pyruvate + 2-Hydroxyethyl-ThPP  (cytosol)
   Genes: JASUZV010000003_1_176 or JASUZV010000010_1_8

6. pyruvate:thiamin diphosphate acetaldehydetransferase (decarboxylating), EC 2.2.1.6
   H+ + Pyruvate + TPP → CO2 + 2-Hydroxyethyl-ThPP  (cytosol)
   Genes: (JASUZV010000003_1_176 or JASUZV010000010_1_8) and JASUZV010000003_1_83 and JASUZV010000003_1_84

7. (S)-2-Aceto-2-hydroxybutanoate pyruvate-lyase (carboxylating), EC 2.2.1.6
   2-Hydroxyethyl-ThPP + 2-Oxobutyrate ⇌ TPP + 2-Aceto-2-hydroxybutanoate  (cytosol)
   Genes: JASUZV010000003_1_176 or JASUZV010000010_1_8

8. (S)-2-Acetolactate pyruvate-lyase (carboxylating), EC 2.2.1.6
   TPP + (2S)-2-hydroxy-2-methyl-3-oxobutanoate ⇌ Pyruvate + 2-Hydroxyethyl-ThPP  (cytosol)
   Genes: JASUZV010000003_1_176 or JASUZV010000010_1_8

9. pyruvate:2-oxobutanoate acetaldehydetransferase (decarboxylating), EC 2.2.1.6
   H+ + Pyruvate + 2-Oxobutyrate → CO2 + 2-Aceto-2-hydroxybutanoate  (cytosol)
   Genes: JASUZV010000003_1_176 or JASUZV010000010_1_8

10. pyruvate:pyruvate acetaldehydetransferase (decarboxylating), EC 2.2.1.6
   H+ + 2 Pyruvate → CO2 + (2S)-2-hydroxy-2-methyl-3-oxobutanoate  (cytosol)
   Genes: JASUZV010000003_1_176 or JASUZV010000010_1_8

Genes: JASUZV010000003_1_176, JASUZV010000010_1_8, JASUZV010000003_1_83, JASUZV010000003_1_84